filtered-Reactions.tbl (DriesClose/Validation-PaRMMoSaHN): cob(II)yrinate a,c-diamide biosynthesis I (early cobalt insertion)
Organism: an organism or community that the file does not name
5 reactions and 4 genes.

- 2 S-Adenosyl-L-methionine + UroporphyrinogenIII <-> H+ + 2 S-Adenosyl-homocysteine + Precorrin 2 in the cytosol. S-Adenosyl-L-methionine:uroporphyrin-III C-methyltransferase (EC 2.1.1.107), encoded by OCPOBL_05740.
- S-Adenosyl-L-methionine + UroporphyrinogenIII <-> H+ + S-Adenosyl-homocysteine + Precorrin 1 in the cytosol. S-adenosyl-L-methionine:uroporphyrinogen-III C-methyltransferase (EC 2.1.1.107), encoded by OCPOBL_05740.
- S-Adenosyl-L-methionine + Precorrin 1 <-> S-Adenosyl-homocysteine + Precorrin 2 in the cytosol. S-adenosyl-L-methionine:precorrin-1 C-methyltransferase (EC 2.1.1.107), encoded by OCPOBL_05740.
- S-Adenosyl-L-methionine + Cobalt-precorrin 5B <-> S-Adenosyl-homocysteine + Cobalt-precorrin 6 in the cytosol. S-adenosyl-L-methionine:cobalt-precorrin-5B (C1)-methyltransferase (EC 2.1.1.195), encoded by OCPOBL_05625 or OCPOBL_27700.
- Precorrin 2 + Co2+ -> 3 H+ + Cobalt-precorrin 2 in the cytosol. Cobaltochelatase (EC 4.99.1.3), encoded by OCPOBL_05710.